CS_Ca_W_Cu (mkulyashov/20ZR_CS_GSM_model_mSystems): genome-scale metabolic model of an organism or community that the file does not name
File CS_Ca_W_Cu.xml in the GitHub repository mkulyashov/20ZR_CS_GSM_model_mSystems.

The model has 404 reactions, 415 metabolites and 385 genes. Metabolites by compartment: cytosol 384, periplasm 20, extracellular space 11.
The model file names no subsystems; reactions are grouped by the subsystem or pathway that their identifiers have in BiGG, VMH, KEGG or MetaCyc, so a group may be only a fragment of its pathway.

Subsystems (reactions, genes):
- Reactions with no subsystem: 78, 61
- Cofactor and Prosthetic Group Biosynthesis: 48, 44
- Transport: 23, 67
- Nucleotide Salvage Pathway: 21, 13
- Fatty acid biosynthesis: 20, 6
- Purine and Pyrimidine Biosynthesis: 19, 17
- Cell Envelope Biosynthesis: 18, 16
- Exchange and demand reactions: 14, 0
- Glycolysis / Gluconeogenesis: 12, 15
- Lipopolysaccharide Biosynthesis / Recycling: 12, 13
- Threonine and Lysine Metabolism: 11, 13
- Histidine metabolism: 9, 11
- Tyrosine, Tryptophan, and Phenylalanine Metabolism: 9, 11
- Pentose phosphate pathway: 8, 9
- Valine, leucine, and isoleucine metabolism: 8, 7
- Arginine and proline metabolism: 8, 9
- Citric Acid Cycle: 6, 12
- Folate Metabolism: 6, 7
- Cysteine Metabolism: 6, 10
- Phenylalanine, tyrosine and tryptophan biosynthesis: 6, 5
- Methionine Metabolism: 5, 6
- Alternate Carbon Metabolism: 4, 5
- Biosynthesis of steroids: 4, 5
- Riboflavin metabolism: 4, 4
- Glycine and Serine Metabolism: 3, 3
- Nitrogen metabolism: 3, 6
- Alanine and Aspartate Metabolism: 3, 4
- Glycine, serine and threonine metabolism;Lysine biosynthesis: 2, 2
- Amino Acid Metabolism: 2, 3
- Cholesterol metabolism: 2, 2
- Sterol Metabolism: 2, 1
- Oxidative Phosphorylation: 2, 4
- Membrane Lipid Metabolism: 2, 4
- Lysine metabolism: 2, 0
- Glycine, serine and threonine metabolism: 2, 1
- Glutamate metabolism;Nitrogen metabolism: 1, 1
- Pyrimidine metabolism: 1, 2
- Biosynthesis of unsaturated fatty acids: 1, 3
- Glycerophospholipid metabolism: 1, 0
- Starch and sucrose metabolism: 1, 1
- Photosynthesis: 1, 1
- Murein Recycling: 1, 1
- Nucleotides: 1, 1
- Glutamate metabolism;Glutathione metabolism: 1, 1
- Glutamate metabolism: 1, 1
- Purine metabolism (De novo): 1, 1
- Amino acids and related molecules: 1, 2
- Folate biosynthesis: 1, 1
- Lysine biosynthesis: 1, 0
- NAD Metabolism: 1, 1
- Porphyrin and chlorophyll metabolism: 1, 1
- ROS Detoxification: 1, 1
- Fatty Acid Metabolism: 1, 1
- Transport, extracellular: 1, 0
- Energy Metabolism: 1, 2

Biomass reaction biomass objective function: 110 H2O + 110.055 ATP + 0.002 NADH + 0.002 NAD+ + 0.7 formate + 0.02 acetate + 0.00022 coenzyme A + 0.0001 acetyl-CoA + 0.001 AMP + 0.0011 D-ribulose 5-phosphate + 0.003 D-fructose 6-phosphate + 0.036 D-ribose + 0.001 fructose-1,6-bisphosphate + 0.029 PPPi + 0.003 dihydroxyacetone phosphate + 0.003 3-phospho-D-glycerate + 0.001 D-glycerate + 0.003 2-phospho-D-glycerate + 0.005 phosphoenolpyruvate + 0.002 D-glucose 6-phosphate + 0.001 NADP+ + 0.001 NADPH + 0.00015 6-phospho D-gluconate + 3e-06 2-dehydro-3-deoxy-D-gluconate-6-phosphate + 0.015 pyruvate + 0.004 (S)-malate + 0.194 L-serine + 0.339 glycine + 0.00022 tetrahydrofolate + 0.487 L-glutamate + 0.409 L-aspartate + 0.001 fumarate + 0.229 L-threonine + 0.366 L-alanine + 0.203 L-isoleucine + 0.149 L-arginine + 0.002 succinate + 0.05 UTP + 0.15 L-glutamine + 0.047 CTP + 0.002 dCTP + 0.022 D-arabinose + 0.001 lipid IVA + 0.001 Kdo2-lipid A + 0.329 palmitate + 0.002 stearate + 0.007 dipalmitoyl phosphatidate + 0.008 maltose + 0.026 sucrose + 0.45 alpha-D-glucose + 0.005 beta-D-galactose + 0.01 squalene + 0.025 lanosterol + 0.106 Ectoine C6H12N2O2 + 0.053 N-acetylmuramoyl-L-alanyl-D-glutamyl-meso-2,6-diaminopimelyl-D-alanyl-D-alanine-diphosphoundecaprenol + 0.024 L-cysteine + 0.001 citrate + 0.00022 glutathione + 0.0021 dATP + 0.002 dGTP + 0.047 GTP + 0.00022 S-adenosyl-L-methionine + 0.093 L-methionine + 0.00022 biotin + 0.078 L-histidine + 0.332 L-leucine + 0.278 L-valine + 0.0021 dTTP + 0.111 L-tyrosine + 0.171 L-phenylalanine + 0.072 L-tryptophan + 0.119 L-asparagine + 0.182 L-lysine + 0.161 L-proline + 0.00022 riboflavin + 0.00022 FMN + 0.00022 FAD + 0.00022 FMNH2 + 6.3e-08 dialurate + 6.3e-08 coenzyme B12 + 0.0059 Fe2+ + 0.00022 protoheme IX + 0.059 phosphatidylglycerol + 0.002 1,2-dipalmitoyl-phosphatidylserine + 0.086 phosphatidylethanolamine + 0.01 myristate + 0.01 Ca+2 + 0.07 Mg2+ + 0.01 copper + 0.004 lactate + 0.01 Tungstate => 110 H+ + 110 ADP + 110 phosphate